Degradation of aromatic compounds - Candidatus Nitrospira neomarina
KEGG pathway nneo01220
Organism: Candidatus Nitrospira neomarina (Prokaryotes > Bacteria > Nitrospirota > Nitrospira)
Genes are placed on KEGG's reference pathway by orthology. The organism may not use every step.
Only part of this genome's gene assignments is listed here.
Class: Pathway map

Reactions
Catechol => 2-Hydroxymuconate semialdehyde. Catechol + Oxygen <=> 2-Hydroxymuconate semialdehyde (R00816, EC 1.13.11.2). Catalysed by catechol 2,3-dioxygenase: PQG83_10230.
2-Hydroxymuconate <=> gamma-Oxalocrotonate (R03966, EC 5.3.2.6). Catalysed by 4-oxalocrotonate tautomerase: PQG83_08455.
4-Methylcatechol => 2-Hydroxy-5-methyl-cis,cis-muconic semialdehyde. 4-Methylcatechol + Oxygen <=> 2-Hydroxy-5-methyl-cis,cis-muconic semialdehyde (R05295, EC 1.13.11.2). Catalysed by catechol 2,3-dioxygenase: PQG83_10230.
2-Hydroxy-5-methyl-cis,cis-muconate <=> 2-Oxo-5-methyl-cis-muconate (R05389, EC 5.3.2.6). Catalysed by 4-oxalocrotonate tautomerase: PQG83_08455.
3,4-Dihydroxybenzoate => 3-Carboxy-cis,cis-muconate. 3,4-Dihydroxybenzoate + Oxygen <=> 3-Carboxy-cis,cis-muconate (R01631, EC 1.13.11.3). Catalysed by protocatechuate 3,4-dioxygenase, beta subunit: PQG83_09045.
2,3-Dihydroxytoluene => 2-Hydroxy-6-keto-2,4-heptadienoate. 2,3-Dihydroxytoluene + Oxygen <=> 2-Hydroxy-6-keto-2,4-heptadienoate (R04089, EC 1.13.11.2). Catalysed by catechol 2,3-dioxygenase: PQG83_10230.
epsilon-Caprolactone => 6-Hydroxyhexanoic acid. epsilon-Caprolactone + H2O <=> 6-Hydroxyhexanoic acid (R03751, EC 3.1.1.17, 3.1.1.83). Catalysed by gluconolactonase: PQG83_10380, PQG83_10385; epsilon-lactone hydrolase: PQG83_05165.
3-Vinylcatechol => 2-Hydroxy-6-oxoocta-2,4,7-trienoate. 3-Vinylcatechol + Oxygen <=> 2-Hydroxy-6-oxoocta-2,4,7-trienoate (R05404, EC 1.13.11.2). Catalysed by catechol 2,3-dioxygenase: PQG83_10230.
(4R,7R)-4-Isopropenyl-7-methyl-2-oxo-oxepanone => (3R)-6-Hydroxy-3-isopropenyl-heptanoate. (4R,7R)-4-Isopropenyl-7-methyl-2-oxo-oxepanone + H2O <=> (3R)-6-Hydroxy-3-isopropenyl-heptanoate (R06390, EC 3.1.1.83). Catalysed by epsilon-lactone hydrolase: PQG83_05165.
1-Hydroxymethylnaphthalene => 1-Naphthaldehyde. 1-Hydroxymethylnaphthalene + NAD+ <=> 1-Naphthaldehyde + NADH + H+ (R06917, EC 1.1.1.1). Catalysed by alcohol dehydrogenase, propanol-preferring: PQG83_00945.
(2-Naphthyl)methanol => 2-Naphthaldehyde. (2-Naphthyl)methanol + NAD+ <=> 2-Naphthaldehyde + NADH + H+ (R06927, EC 1.1.1.1). Catalysed by alcohol dehydrogenase, propanol-preferring: PQG83_00945.
